Cofactor and Prosthetic Group Biosynthesis in Eubacterium ventriosum ATCC 27560
Subsystem of Eubacterium ventriosum ATCC 27560 (cgj-tang/MAMBO_MCMC_run), a genome-scale metabolic model of Eubacterium ventriosum ATCC 27560. It holds 43 reactions and 44 genes.
The model file names no subsystems; reactions are grouped by the subsystem or pathway that their identifiers have in BiGG, VMH, KEGG or MetaCyc, so a group may be only a fragment of its pathway.

- apoprotein + CoA => acyl carrier protein + H+ + adenosine 3',5'-bismonophosphate(4-) in the cytosol. acyl-carrier protein synthase (EC 2.7.8.7), no gene assigned.
- L-aspartate(1-) + H+ => beta-alanine + CO2 in the cytosol. aspartate 1-decarboxylase (EC 4.1.1.15), encoded by 0000000.0.peg.586 [g72].
- beta-alanine + ATP + (R)-Pantoate => AMP + H+ + (R)-Pantothenate + Diphosphate in the cytosol. pantothenate synthase (EC 6.3.2.1), encoded by 0000000.0.peg.585 [g323].
- ATP + (R)-Pantothenate => D-4'-Phosphopantothenate + ADP + H+ in the cytosol. pantothenate kinase (EC 2.7.1.33), encoded by 0000000.0.peg.2061 [g358].
- L-aspartate(1-) + Fumarate => H+ + Iminoaspartate + Succinate in the cytosol. L-aspartate oxidase (EC 1.4.3.16), no gene assigned.
- Dihydroxyacetone phosphate + Iminoaspartate => 2 H2O + phosphate + quinolinate(2-) in the cytosol. quinolinate synthase (EC 4.1.99.-), encoded by 0000000.0.peg.2325 [g393].
- 2 H+ + 5-Phospho-alpha-D-ribose 1-diphosphate + quinolinate(2-) => CO2 + Nicotinate D-ribonucleotide + Diphosphate in the cytosol. nicotinate-nucleotide diphosphorylase (carboxylating) (EC 2.4.2.19), encoded by 0000000.0.peg.209 [g310].
- L-aspartate(1-) + O2 => Hydrogen peroxide + H+ + Iminoaspartate in the cytosol. L-aspartate oxidase (EC 1.4.3.16), encoded by 0000000.0.peg.210 [g75].
- Coproporphyrinogen III + 2 H+ + O2 => 2 CO2 + 2 H2O + Protoporphyrinogen IX in the cytosol. coproporphyrinogen oxidase (O2 required) (EC 1.3.3.3), encoded by 0000000.0.peg.678 [g114].
- ATP + Dihydropteroate + L-glutamate(1-) => ADP + 7,8-Dihydrofolate + H+ + phosphate in the cytosol. dihydrofolate synthase (EC 6.3.2.12), encoded by 0000000.0.peg.1355 [g137].
- 7,8-Dihydrofolate + H+ + NADPH <=> NADP+ + 5,6,7,8-Tetrahydrofolate in the cytosol. dihydrofolate reductase (EC 1.5.1.3), encoded by 0000000.0.peg.2513 [g136].
- ATP + Dephospho-CoA => ADP + CoA + H+ in the cytosol. dephospho-CoA kinase (EC 2.7.1.24), encoded by 0000000.0.peg.37 [g150].
- Glyceraldehyde 3-phosphate + H+ + pyruvate => CO2 + 1-deoxy-D-xylulose 5-phosphate in the cytosol. 1-deoxy-D-xylulose 5-phosphate synthase (EC 4.1.3.37), encoded by 0000000.0.peg.1921 [g159].
- ATP + L-cysteine + 1-deoxy-D-xylulose 5-phosphate + L-tyrosine => 4-Hydroxy-benzyl alcohol + 4-Methyl-5-(2-phosphoethyl)-thiazole + L-alanine + AMP + CO2 + H2O + H+ + Diphosphate in the cytosol. thiazole phosphate synthesis, encoded by (0000000.0.peg.2170 [g422] and 0000000.0.peg.2323 [g423]) or (0000000.0.peg.2170 [g422] and 0000000.0.peg.2423 [g424]) or (0000000.0.peg.2170 [g422] and 0000000.0.peg.633 [g425]) or (0000000.0.peg.2170 [g422] and 0000000.0.peg.688 [g426]).
- 2-Methyl-4-amino-5-hydroxymethylpyrimidine diphosphate + 4-Methyl-5-(2-phosphoethyl)-thiazole + H+ => Diphosphate + Thiamin monophosphate in the cytosol. thiamine-phosphate diphosphorylase (EC 2.5.1.3), encoded by 0000000.0.peg.1114 [g436] or 0000000.0.peg.1971 [g437].
- D-Erythrose 4-phosphate + H2O + NAD+ <=> 4-Phospho-D-erythronate + 2 H+ + NADH in the cytosol. Erythrose 4-phosphate dehydrogenase (EC 1.2.1.72), encoded by 0000000.0.peg.2425 [g161].
- ATP + L-glutamate(1-) + tRNA (Glu) => AMP + L-Glutamyl-tRNA(Glu) + Diphosphate in the cytosol. Glutamyl-tRNA synthetase (EC 6.1.1.17), encoded by 0000000.0.peg.1359 [g230].
- GTP + H2O => 7,8-dihydroneopterin 3'-triphosphate(4-) + Formate + H+ in the cytosol. GTP cyclohydrolase I (EC 3.5.4.16), encoded by 0000000.0.peg.1354 [g236].
- ATP + GTP => AMP + Guanosine 3-diphosphate 5-triphosphate + H+ in the cytosol. GTP diphosphokinase (EC 2.7.6.5), encoded by 0000000.0.peg.1827 [g237] or 0000000.0.peg.390 [g238] or 0000000.0.peg.727 [g239].
- 4-Methyl-5-(2-hydroxyethyl)-thiazole + ATP => 4-Methyl-5-(2-phosphoethyl)-thiazole + ADP + H+ in the cytosol. hydroxyethylthiazole kinase (EC 2.7.1.50), encoded by 0000000.0.peg.1972 [g242].
- 4-Amino-5-hydroxymethyl-2-methylpyrimidine + ATP => 4-Amino-2-methyl-5-phosphomethylpyrimidine + ADP + H+ in the cytosol. hydroxymethylpyrimidine kinase (ATP) (EC 2.7.1.49), encoded by 0000000.0.peg.1113 [g251] or 0000000.0.peg.1969 [g252].
- 4-Amino-2-methyl-5-phosphomethylpyrimidine + ATP => 2-Methyl-4-amino-5-hydroxymethylpyrimidine diphosphate + ADP in the cytosol. phosphomethylpyrimidine kinase (EC 2.7.4.7), encoded by 0000000.0.peg.1113 [g251] or 0000000.0.peg.1969 [g252].
- 2-C-methyl-D-erythritol 4-phosphate + CTP + H+ => 4-(cytidine 5-diphospho)-2-C-methyl-D-erythritol + Diphosphate in the cytosol. 2-C-methyl-D-erythritol 4-phosphate cytidylyltransferase (EC 2.7.7.60), encoded by 0000000.0.peg.1244 [g290] or 0000000.0.peg.1507 [g291].
- 4-(cytidine 5-diphospho)-2-C-methyl-D-erythritol + ATP => 2-phospho-4-(cytidine 5-diphospho)-2-C-methyl-D-erythritol + ADP + H+ in the cytosol. 4-(cytidine 5-diphospho)-2-C-methyl-D-erythritol kinase (EC 2.7.1.148), encoded by 0000000.0.peg.157 [g103].
- 2-phospho-4-(cytidine 5-diphospho)-2-C-methyl-D-erythritol => 2-C-methyl-D-erythritol 2,4-cyclodiphosphate + CMP in the cytosol. 2-C-methyl-D-erythritol 2,4-cyclodiphosphate synthase (EC 4.6.1.12), encoded by 0000000.0.peg.934 [g289].
- 2-C-methyl-D-erythritol 2,4-cyclodiphosphate + NADH => 1-hydroxy-2-methyl-2-(E)-butenyl 4-diphosphate + H2O + NAD+ in the cytosol. 2C-methyl-D-erythritol 2,4 cyclodiphosphate dehydratase (EC 1.17.7.1), encoded by 0000000.0.peg.2490 [g288].
- 1-hydroxy-2-methyl-2-(E)-butenyl 4-diphosphate + H+ + NADH => Dimethylallyl diphosphate + H2O + NAD+ in the cytosol. 1-hydroxy-2-methyl-2-(E)-butenyl 4-diphosphate reductase (dmpp) (EC 1.17.1.2), encoded by 0000000.0.peg.1867 [g148] and 0000000.0.peg.1868 [g149].
- Dimethylallyl diphosphate + Isopentenyl diphosphate => Geranyl diphosphate + Diphosphate in the cytosol. dimethylallyltranstransferase (EC 2.5.1.1), encoded by 0000000.0.peg.1922 [g147].
- Geranyl diphosphate + Isopentenyl diphosphate => Farnesyl diphosphate + Diphosphate in the cytosol. geranyltranstransferase (EC 2.5.1.10), encoded by 0000000.0.peg.1922 [g147].
- Farnesyl diphosphate + 8 Isopentenyl diphosphate => 8 Diphosphate + Undecaprenyl diphosphate in the cytosol. Undecaprenyl diphosphate synthase (EC 2.5.1.31), no gene assigned.
- 1-hydroxy-2-methyl-2-(E)-butenyl 4-diphosphate + H+ + NADH => H2O + Isopentenyl diphosphate + NAD+ in the cytosol. 1-hydroxy-2-methyl-2-(E)-butenyl 4-diphosphate reductase (ipdp) (EC 1.17.1.2), encoded by 0000000.0.peg.1867 [g148] and 0000000.0.peg.1868 [g149].
- 3-methyl-2-oxobutanoate + H2O + 5,10-Methylenetetrahydrofolate => 2-Dehydropantoate + 5,6,7,8-Tetrahydrofolate in the cytosol. 3-methyl-2-oxobutanoate hydroxymethyltransferase (EC 2.1.2.11), encoded by 0000000.0.peg.584 [g302].
- ATP + NAD+ => ADP + H+ + NADP+ in the cytosol. NAD kinase (EC 2.7.1.23), encoded by 0000000.0.peg.1919 [g304].
- ATP + Deamino-NAD+ + Ammonium => AMP + H+ + NAD+ + Diphosphate in the cytosol. NAD synthase (nh3) (EC 6.3.1.5), encoded by 0000000.0.peg.1000 [g305].
- L-glutamate(1-) + 2-Oxo-3-hydroxy-4-phosphobutanoate <=> 2-Oxoglutarate + O-Phospho-4-hydroxy-L-threonine in the cytosol. O-Phospho-4-hydroxy-L-threonine:2-oxoglutarate aminotransferase (EC 2.6.1.52), encoded by 0000000.0.peg.405 [g319].
- H2O + O-Phospho-4-hydroxy-L-threonine => 4-Hydroxy-L-threonine + phosphate in the cytosol. 4-Hydroxy-L-threonine synthase (EC 4.2.3.1), encoded by 0000000.0.peg.949 [g12].
- N-((R)-4-Phosphopantothenoyl)-L-cysteine + H+ => CO2 + Pantetheine 4'-phosphate in the cytosol. phosphopantothenoylcysteine decarboxylase (EC 4.1.1.36), encoded by 0000000.0.peg.587 [g365].
- ATP + Pyridoxamine => ADP + H+ + Pyridoxamine 5'-phosphate in the cytosol. pyridoxamine kinase (EC 4.2.3.12), encoded by 0000000.0.peg.164 [g390].
- ATP + Pyridoxal => ADP + H+ + Pyridoxal 5'-phosphate in the cytosol. pyridoxal kinase (EC 1.4.3.6), encoded by 0000000.0.peg.164 [g390].
- ATP + Pyridoxine => ADP + H+ + Pyridoxine 5'-phosphate in the cytosol. pyridoxine kinase (EC 3.4.2.1), encoded by 0000000.0.peg.164 [g390].
- ATP + Riboflavin => ADP + FMN + H+ in the cytosol. riboflavin kinase (EC 2.7.1.26), encoded by 0000000.0.peg.916 [g174].
- ATP + FMN + H+ => FAD + Diphosphate in the cytosol. FMN adenylyltransferase (EC 2.7.7.2), encoded by 0000000.0.peg.916 [g174].
- N1-(5-Phospho-alpha-D-ribosyl)-5,6-dimethylbenzimidazole + H2O => phosphate + N1-(alpha-D-ribosyl)-5,6-dimethylbenzimidazole in the cytosol. alpha-ribazole 5-phosphate phosphatase (EC 3.1.3.-), encoded by 0000000.0.peg.642 [g406].

Genes: 0000000.0.peg.949, 0000000.0.peg.586, 0000000.0.peg.210, 0000000.0.peg.157, 0000000.0.peg.678, 0000000.0.peg.2513, 0000000.0.peg.1355, 0000000.0.peg.1922, 0000000.0.peg.1867, 0000000.0.peg.1868, 0000000.0.peg.37, 0000000.0.peg.1921, 0000000.0.peg.2425, 0000000.0.peg.916, 0000000.0.peg.1359, 0000000.0.peg.1354, 0000000.0.peg.1827, 0000000.0.peg.390, 0000000.0.peg.727, 0000000.0.peg.1972, 0000000.0.peg.1113, 0000000.0.peg.1969, 0000000.0.peg.2490, 0000000.0.peg.934, 0000000.0.peg.1244, 0000000.0.peg.1507, 0000000.0.peg.584, 0000000.0.peg.1919, 0000000.0.peg.1000, 0000000.0.peg.209, 0000000.0.peg.405, 0000000.0.peg.585, 0000000.0.peg.2061, 0000000.0.peg.587, 0000000.0.peg.164, 0000000.0.peg.2325, 0000000.0.peg.642, 0000000.0.peg.2170, 0000000.0.peg.2323, 0000000.0.peg.2423, 0000000.0.peg.633, 0000000.0.peg.688, 0000000.0.peg.1114, 0000000.0.peg.1971